KBase model GCF_000240075.2: Pyrimidine metabolism
Organism: Flavobacterium columnare ATCC 49512
41 reactions and 37 genes.
The model file names no subsystems; reactions are grouped by the subsystem or pathway that their identifiers have in BiGG, VMH, KEGG or MetaCyc, so a group may be only a fragment of its pathway.

1. ATP:CMP phosphotransferase, EC 2.7.4.14, 2.7.4.25
   ATP + CMP + H+ <-> ADP + CDP  (cytosol)
   Genes: FCOL_RS00305

2. 2'-Deoxycytidine diphosphate:oxidized-thioredoxin 2'-oxidoreductase, EC 1.17.4.1
   CDP + trdrd -> H2O + dCDP + trdox  (cytosol)
   Genes: FCOL_RS10565 or FCOL_RS10560

3. ATP:dCDP phosphotransferase, EC 2.7.4.6
   ATP + dCDP <-> ADP + dCTP  (cytosol)
   Genes: FCOL_RS07480

4. ATP:dCMP phosphotransferase, EC 2.7.4.14, 2.7.4.25
   ATP + H+ + dCMP <-> ADP + dCDP  (cytosol)
   Genes: FCOL_RS00305

5. NADPH:oxidized-thioredoxin oxidoreductase, EC 1.6.4.5, 1.8.1.9
   NADPH + H+ + trdox <-> NADP + trdrd  (cytosol)
   Genes: FCOL_RS08235 and FCOL_RS10685 and FCOL_RS04770 and FCOL_RS12395

6. 2'-Deoxyuridine 5'-diphosphate:oxidized-thioredoxin 2'-oxidoreductase, EC 1.17.4.1
   UDP + trdrd -> H2O + dUDP + trdox  (cytosol)
   Genes: FCOL_RS10565 or FCOL_RS10560

7. ATP:dUDP phosphotransferase, EC 2.7.4.6
   ATP + dUDP <-> ADP + dUTP  (cytosol)
   Genes: FCOL_RS07480

8. dUTP nucleotidohydrolase, EC 3.6.1.19, 3.6.1.23
   H2O + dUTP -> PPi + 2 H+ + dUMP  (cytosol)
   Genes: FCOL_RS09795

9. ATP:deoxyuridine 5'-phosphotransferase, EC 2.7.1.21
   ATP + Deoxyuridine <-> ADP + H+ + dUMP  (cytosol)
   Genes: FCOL_RS01445

10. 2'-Deoxyuridine 5'-monophosphate phosphohydrolase, EC 3.1.3.5
   H2O + dUMP -> Phosphate + Deoxyuridine  (cytosol)
   Genes: (FCOL_RS07285 and FCOL_RS07280) or FCOL_RS04390

11. deoxyuridine:orthophosphate 2-deoxy-D-ribosyltransferase, EC 2.4.2.1, 2.4.2.23, 2.4.2.3
   Phosphate + Deoxyuridine <-> Uracil + deoxyribose-1-phosphate  (cytosol)
   Genes: FCOL_RS01820 and FCOL_RS01135

12. uracil hydro-lyase (adding D-ribose 5-phosphate;pseudouridine-5'-phosphate-forming), EC 3.2.-.-, 4.2.1.70
   Uracil + ribose-5-phosphate -> H2O + Pseudouridine 5'-phosphate  (cytosol)
   Genes: (FCOL_RS07665 and FCOL_RS09220) or (FCOL_RS04425 and FCOL_RS05265 and FCOL_RS00875 and FCOL_RS07085)

13. UMP:diphosphate phospho-alpha-D-ribosyltransferase, EC 2.4.2.9
   Uracil + PRPP -> PPi + H+ + UMP  (cytosol)
   Genes: FCOL_RS00320 and FCOL_RS08475

14. Uridine 5'-monophosphate phosphohydrolase, EC 3.1.3.5
   H2O + UMP -> Phosphate + Uridine  (cytosol)
   Genes: FCOL_RS07285 and FCOL_RS07280

15. GTP:uridine 5'-phosphotransferase, EC 2.7.1.48
   GTP + Uridine <-> GDP + H+ + UMP  (cytosol)
   Genes: FCOL_RS07720

16. ATP:uridine 5'-phosphotransferase, EC 2.7.1.48
   ATP + Uridine <-> ADP + H+ + UMP  (cytosol)
   Genes: FCOL_RS07720

17. ITP:uridine 5'-phosphotransferase, EC 2.7.1.48
   ITP + Uridine <-> H+ + IDP + UMP  (cytosol)
   Genes: FCOL_RS07720

18. ITP:cytidine 5'-phosphotransferase, EC 2.7.1.48
   ITP + Cytidine <-> CMP + H+ + IDP  (cytosol)
   Genes: FCOL_RS00305

19. Cytidine aminohydrolase, EC 3.5.4.5
   H2O + H+ + Cytidine <-> NH3 + Uridine  (cytosol)
   Genes: FCOL_RS11215

20. 5,10-Methylenetetrahydrofolate:dUMP C-methyltransferase, EC 2.1.1.45
   5-10-Methylenetetrahydrofolate + dUMP -> dTMP + Dihydrofolate  (cytosol)
   Genes: FCOL_RS04220

21. Thymidylate 5'-phosphohydrolase, EC 3.1.3.35, 3.1.3.5
   H2O + dTMP -> Phosphate + Thymidine  (cytosol)
   Genes: FCOL_RS07285 and FCOL_RS07280

22. ATP:thymidine 5'-phosphotransferase, EC 2.7.1.21
   ATP + Thymidine <-> ADP + H+ + dTMP  (cytosol)
   Genes: FCOL_RS01445

23. ATP:dTMP phosphotransferase, EC 2.7.4.12, 2.7.4.13, 2.7.4.9
   ATP + H+ + dTMP <-> ADP + dTDP  (cytosol)
   Genes: FCOL_RS13365

24. ATP:dTDP phosphotransferase, EC 2.7.4.6
   ATP + dTDP <-> ADP + TTP  (cytosol)
   Genes: FCOL_RS07480

25. ATP:CDP phosphotransferase, EC 2.7.4.6
   ATP + CDP <-> ADP + CTP  (cytosol)
   Genes: FCOL_RS07480

26. UTP:ammonia ligase(ADP-forming), EC 6.3.4.2
   ATP + NH3 + UTP <-> ADP + Phosphate + CTP + 2 H+  (cytosol)
   Genes: FCOL_RS03050

27. 2'-Deoxycytidine 5'-monophosphate phosphohydrolase, EC 3.1.3.-, 3.1.3.5
   H2O + dCMP -> Phosphate + Deoxycytidine  (cytosol)
   Genes: FCOL_RS07285 and FCOL_RS07280

28. Deoxycytidine aminohydrolase, EC 3.5.4.14, 3.5.4.5
   H2O + H+ + Deoxycytidine -> NH3 + Deoxyuridine  (cytosol)
   Genes: FCOL_RS11215

29. dCMP aminohydrolase, EC 3.5.4.12
   H2O + H+ + dCMP -> NH3 + dUMP  (cytosol)
   Genes: FCOL_RS10590

30. Orotidine-5'-phosphate:diphosphate phospho-alpha-D-ribosyl-transferase, EC 2.4.2.10
   PRPP + Orotate -> PPi + H+ + Orotidylic acid  (cytosol)
   Genes: FCOL_RS07025

31. orotidine-5'-phosphate carboxy-lyase (UMP-forming), EC 4.1.1.23
   H+ + Orotidylic acid -> CO2 + UMP  (cytosol)
   Genes: FCOL_RS06620

32. (S)-Dihydroorotate amidohydrolase, EC 3.5.2.3
   H2O + S-Dihydroorotate <-> H+ + N-Carbamoyl-L-aspartate  (cytosol)
   Genes: FCOL_RS08085 and FCOL_RS13760

33. Cytidine-5'-monophosphate phosphohydrolase, EC 3.1.3.5, 3.1.3.91
   H2O + CMP -> Phosphate + Cytidine  (cytosol)
   Genes: FCOL_RS07285 and FCOL_RS07280

34. GTP:cytidine 5'-phosphotransferase, EC 2.7.1.-, 2.7.1.48
   GTP + Cytidine <-> GDP + CMP + H+  (cytosol)
   Genes: FCOL_RS07720

35. ATP:cytidine 5'-phosphotransferase, EC 2.7.1.-, 2.7.1.213, 2.7.1.48
   ATP + Cytidine <-> ADP + CMP + H+  (cytosol)
   Genes: FCOL_RS07720

36. UTP:cytidine 5'-phosphotransferase, EC 2.7.1.48
   UTP + Cytidine <-> UDP + CMP + H+  (cytosol)
   Genes: FCOL_RS07720

37. P1,P4-bis(5'-uridyl)-tetraphosphate uridylohydrolase, EC 3.6.1.17
   H2O + UppppU -> UTP + H+ + UMP  (cytosol)
   Genes: FCOL_RS07020

38. UTP:L-glutamine amido-ligase (ADP-forming), EC 6.3.4.2
   H2O + ATP + L-Glutamine + UTP -> ADP + Phosphate + L-Glutamate + CTP + 2 H+  (cytosol)
   Genes: FCOL_RS03050

39. ATP:UDP phosphotransferase, EC 2.7.4.6
   ATP + UDP <-> ADP + UTP  (cytosol)
   Genes: FCOL_RS07480

40. hydrogen-carbonate:L-glutamine amido-ligase (ADP-forming, carbamate-phosphorylating), EC 6.3.5.5
   H2O + 2 ATP + L-Glutamine + H2CO3 -> 2 ADP + Phosphate + L-Glutamate + 2 H+ + Carbamoylphosphate  (cytosol)
   Genes: FCOL_RS05345 and FCOL_RS11275

41. Carbamoyl-phosphate:L-aspartate carbamoyltransferase, EC 2.1.3.2
   L-Aspartate + Carbamoylphosphate -> Phosphate + H+ + N-Carbamoyl-L-aspartate  (cytosol)
   Genes: FCOL_RS00325